Transport reactions in Homo sapiens (part 1 of 22)
Subsystem of blankName (saracardoso/Metabolic_Models), a genome-scale metabolic model of Homo sapiens. It holds 4034 reactions and 586 genes.

1. MAR07294
   glucosyl-(alpha-D-mannosyl)6-beta-D-mannosyl-diacetylchitobiosyl-L-asparagine (protein) [endoplasmic reticulum] -> glucosyl-(alpha-D-mannosyl)6-beta-D-mannosyl-diacetylchitobiosyl-L-asparagine (protein) [Golgi apparatus]

2. MAR07295
   (alpha-D-Glucosyl)3-(alpha-D-mannosyl)8-beta-D-mannosyl-diacetylchitobiosyl-L-asparagine (protein) [endoplasmic reticulum] -> (alpha-D-Glucosyl)3-(alpha-D-mannosyl)8-beta-D-mannosyl-diacetylchitobiosyl-L-asparagine (protein) [Golgi apparatus] Closed in the default model.

3. MAR07296
   (alpha-D-Glucosyl)2-(alpha-D-mannosyl)8-beta-D-mannosyl-diacetylchitobiosyl-L-asparagine (protein) [endoplasmic reticulum] -> (alpha-D-Glucosyl)2-(alpha-D-mannosyl)8-beta-D-mannosyl-diacetylchitobiosyl-L-asparagine (protein) [Golgi apparatus] Closed in the default model.

4. MAR07297
   (alpha-D-Glucosyl)-(alpha-D-mannosyl)8-beta-D-mannosyl-diacetylchitobiosyl-L-asparagine (protein) [endoplasmic reticulum] -> (alpha-D-Glucosyl)-(alpha-D-mannosyl)8-beta-D-mannosyl-diacetylchitobiosyl-L-asparagine (protein) [Golgi apparatus] Closed in the default model.

5. MAR07298
   glucosyl-(alpha-D-mannosyl)7-beta-D-mannosyl-diacetylchitobiosyl-L-asparagine, isoform B (protein) [endoplasmic reticulum] -> glucosyl-(alpha-D-mannosyl)7-beta-D-mannosyl-diacetylchitobiosyl-L-asparagine, isoform B (protein) [Golgi apparatus] Closed in the default model.

6. MAR07299
   glucosyl-(alpha-D-mannosyl)7-beta-D-mannosyl-diacetylchitobiosyl-L-asparagine, isoform C (protein) [endoplasmic reticulum] -> glucosyl-(alpha-D-mannosyl)7-beta-D-mannosyl-diacetylchitobiosyl-L-asparagine, isoform C (protein) [Golgi apparatus] Closed in the default model.

7. MAR07300
   (alpha-D-mannosyl)7-beta-D-mannosyl-diacetylchitobiosyl-L-asparagine, isoform B (protein) [endoplasmic reticulum] -> (alpha-D-mannosyl)7-beta-D-mannosyl-diacetylchitobiosyl-L-asparagine, isoform B (protein) [Golgi apparatus] Closed in the default model.

8. MAR02514
   (4Z,7Z,10Z,13Z,16Z,19Z)-docosahexaenoyl-CoA [cytosol] <-> (4Z,7Z,10Z,13Z,16Z,19Z)-docosahexaenoyl-CoA [peroxisome]

9. MAR02412
   (4Z,7Z,10Z,13Z,16Z)-docosapentaenoyl-CoA [cytosol] <-> (4Z,7Z,10Z,13Z,16Z)-docosapentaenoyl-CoA [peroxisome]

10. MAR03106
   acetyl-CoA [cytosol] <-> acetyl-CoA [peroxisome]

11. MAR03481
   phytanoyl-CoA [cytosol] <-> phytanoyl-CoA [peroxisome]
   Genes: SCP2

12. MAR03517
   4(R),8-dimethyl-nonanoyl-CoA [cytosol] <-> 4(R),8-dimethyl-nonanoyl-CoA [peroxisome]

13. MAR01619, EC 6.2.1.7
   3alpha,7alpha,12alpha-trihydroxy-5beta-cholestanate [cytosol] <-> 3alpha,7alpha,12alpha-trihydroxy-5beta-cholestanate [endoplasmic reticulum]
   Genes: SLC27A5 or SLC27A2
   Evidence: PMID 12543708

14. MAR01620, EC 6.2.1.7
   3alpha,7alpha,12alpha-trihydroxy-5beta-cholestanate [cytosol] <-> 3alpha,7alpha,12alpha-trihydroxy-5beta-cholestanate [mitochondria]
   Genes: SLC27A5 or SLC27A2
   Evidence: PMID 12543708

15. Lipid, Flip-Flop Intracellular Transport (MAR01779), EC 2.3.1.21
   3alpha,7alpha,12alpha-trihydroxy-5beta-cholestanate [mitochondria] -> 3alpha,7alpha,12alpha-trihydroxy-5beta-cholestanate [peroxisome]
   Evidence: PMID 12840657 Closed in the default model.

16. MAR01622
   3alpha,7alpha,12alpha-trihydroxy-5beta-cholestanate [cytosol] + ATP [cytosol] + H2O [cytosol] -> 3alpha,7alpha,12alpha-trihydroxy-5beta-cholestanate [peroxisome] + ADP [cytosol] + H+ [cytosol] + Pi [cytosol]
   Genes: ABCD3
   Evidence: PMID 17173541

17. MAR01623
   3alpha,7alpha,12alpha-trihydroxy-5beta-cholestanate [cytosol] -> 3alpha,7alpha,12alpha-trihydroxy-5beta-cholestanate [peroxisome] Closed in the default model.

18. MAR01629, EC 1.14.13.95
   25(R)THCA-CoA [cytosol] <-> 25(R)THCA-CoA [peroxisome]
   Genes: CYP8B1
   Evidence: PMID 12543708

19. MAR01630, EC 1.14.13.95
   25(R)THCA-CoA [cytosol] <-> 25(R)THCA-CoA [mitochondria]
   Genes: CYP8B1
   Evidence: PMID 12543708

20. MAR01631, EC 1.14.13.95
   25(R)THCA-CoA [cytosol] <-> 25(R)THCA-CoA [endoplasmic reticulum]
   Genes: CYP8B1
   Evidence: PMID 12543708

21. Postulated Transport Reaction (MAR02285)
   25(R)THCA-CoA [endoplasmic reticulum] + ATP [endoplasmic reticulum] + H2O [endoplasmic reticulum] -> 25(R)THCA-CoA [peroxisome] + ADP [endoplasmic reticulum] + H+ [endoplasmic reticulum] + Pi [endoplasmic reticulum]
   Evidence: PMID 12543708, 17034878 Closed in the default model.

22. MAR01665, EC 6.2.1.7
   cholate [peroxisome] -> cholate [cytosol]
   Genes: SLC27A5 or SLC27A2
   Evidence: PMID 12543708

23. MAR01850
   cholate [cytosol] <-> cholate [endoplasmic reticulum]
   Evidence: PMID 15975683

24. MAR08658
   ATP [cytosol] + cholate [cytosol] + H2O [cytosol] -> ADP [cytosol] + cholate [extracellular] + H+ [cytosol] + Pi [cytosol]
   Genes: ABCB11 or ABCC3

25. MAR08659
   cholate [extracellular] + HCO3- [cytosol] -> cholate [cytosol] + HCO3- [extracellular]
   Genes: SLCO1A2 or SLCO1B3 or SLCO1B1 Closed in the default model.

26. MAR01899
   HCO3- [cytosol] + noradrenaline [extracellular] + S-glutathionyl-2-4-dinitrobenzene [cytosol] <-> HCO3- [extracellular] + noradrenaline [cytosol] + S-glutathionyl-2-4-dinitrobenzene [extracellular]
   Genes: SLC7A9 or SLCO1A2 or SLCO1B3
   Evidence: PMID 14579113

27. MAR01908
   dopamine [extracellular] + HCO3- [cytosol] + S-glutathionyl-2-4-dinitrobenzene [cytosol] <-> dopamine [cytosol] + HCO3- [extracellular] + S-glutathionyl-2-4-dinitrobenzene [extracellular]
   Genes: SLC7A9 or SLCO1A2 or SLCO1B3
   Evidence: PMID 14579113

28. MAR06732
   dopamine [cytosol] -> dopamine [extracellular]
   Genes: SLC22A2 or SLC22A3 or SLC29A4 or SLC22A1
   Evidence: PMID 12883891 Closed in the default model.

29. MAR01907
   dopamine [extracellular] + glutathionyl-leukotriene C4 [cytosol] + HCO3- [cytosol] -> dopamine [cytosol] + glutathionyl-leukotriene C4 [extracellular] + HCO3- [extracellular]
   Genes: SLC7A9 or SLCO1A2 or SLCO1B3
   Evidence: PMID 14579113 Closed in the default model.

30. MAR07636
   2 ATP [cytosol] + 3 dopamine [cytosol] + 2 H2O [cytosol] -> 2 ADP [cytosol] + 3 dopamine [extracellular] + 2 H+ [cytosol] + 2 Pi [cytosol]
   Genes: SLC18A1 or SLC18A2 Closed in the default model.

31. MAR01909
   dopamine [extracellular] + HCO3- [cytosol] + S-glutathionyl-ethacrynic acid [cytosol] -> dopamine [cytosol] + HCO3- [extracellular] + S-glutathionyl-ethacrynic acid [extracellular]
   Genes: SLC7A9 or SLCO1A2 or SLCO1B3
   Evidence: PMID 14579113 Closed in the default model.

32. Secretion of Dopamine via Secretory Vesicle (ATP Driven) (MAR00334), EC 2.1.1.6
   ATP [cytosol] + dopamine [cytosol] + H2O [cytosol] -> ADP [cytosol] + dopamine [extracellular] + H+ [cytosol] + Pi [cytosol]
   Genes: SLC18A1 or SLC18A2
   Evidence: PMID 12827358, 15383652 Closed in the default model.

33. MAR06217
   dopamine [extracellular] + GSH [cytosol] + HCO3- [cytosol] -> dopamine [cytosol] + GSH [extracellular] + HCO3- [extracellular]
   Genes: SLCO1A2 and SLCO1B3
   Evidence: PMID 14579113 Closed in the default model.

34. MAR06060
   GSH [cytosol] + HCO3- [cytosol] + lithocholate [extracellular] <-> GSH [extracellular] + HCO3- [extracellular] + lithocholate [cytosol]
   Genes: SLCO1A2 and SLCO1B3
   Evidence: PMID 11076394, 11076396, 14579113

35. MAR06095
   bilirubin [extracellular] + GSH [cytosol] + HCO3- [cytosol] <-> bilirubin [cytosol] + GSH [extracellular] + HCO3- [extracellular]
   Genes: SLCO1A2 and SLCO1B3
   Evidence: PMID 11076394, 11076396, 14579113

36. MAR04765
   bilirubin [cytosol] -> bilirubin [endoplasmic reticulum]
   Evidence: PMID 12883891, 12856180, 11023036, 1554704, 18021224, 4553030, 793184, 8725559, 8781017, 12739169 Closed in the default model.

37. MAR05004
   bilirubin [cytosol] + Na+ [cytosol] -> bilirubin [endoplasmic reticulum] + Na+ [endoplasmic reticulum]
   Genes: CP
   Evidence: PMID 11023036, 1554704, 18021224, 4553030, 8725559 Closed in the default model.

38. MAR06100
   GSH [cytosol] + HCO3- [cytosol] + reverse triiodthyronine [extracellular] <-> GSH [extracellular] + HCO3- [extracellular] + reverse triiodthyronine [cytosol]
   Genes: SLCO1A2 and SLCO1B3
   Evidence: PMID 11076394, 11076396, 14579113

39. MAR06103
   GSH [cytosol] + HCO3- [cytosol] + leukotriene C4 [extracellular] <-> GSH [extracellular] + HCO3- [extracellular] + leukotriene C4 [cytosol]
   Genes: SLCO1B1
   Evidence: PMID 11076394, 11076396, 14579113

40. MAR06219
   GSH [cytosol] + HCO3- [cytosol] + LTD4 [extracellular] <-> GSH [extracellular] + HCO3- [extracellular] + LTD4 [cytosol]
   Genes: SLCO2A1
   Evidence: PMID 11076394, 11076396, 14579113

41. MAR06220
   20-hydroxy-arachidonate [cytosol] + GSH [extracellular] + HCO3- [extracellular] -> 20-hydroxy-arachidonate [extracellular] + GSH [cytosol] + HCO3- [cytosol]
   Genes: SLCO2A1
   Evidence: PMID 11076394, 11076396, 14579113 Closed in the default model.

42. MAR08771
   ATP [cytosol] + GSH [cytosol] + H2O [cytosol] -> ADP [cytosol] + GSH [mitochondria] + H+ [cytosol] + Pi [cytosol] Closed in the default model.

43. MAR06391
   AKG [cytosol] + GSH [mitochondria] <-> AKG [mitochondria] + GSH [cytosol]
   Genes: SLC25A11
   Evidence: PMID 15845418

44. MAR04237
   2-oxoadipate [cytosol] + AKG [mitochondria] <-> 2-oxoadipate [mitochondria] + AKG [cytosol]
   Genes: SLC25A21
   Evidence: PMID 14598172

45. MAR06014
   AKG [cytosol] + pyruvate [extracellular] -> AKG [extracellular] + pyruvate [cytosol]
   Genes: SLC16A8 or SLC16A6 or SLC16A7 or SLC16A3 or SLC16A1 or SLC16A4 or SLC16A5
   Evidence: PMID 12739169 Closed in the default model.

46. MAR04933
   AKG [extracellular] + Na+ [extracellular] -> AKG [cytosol] + Na+ [cytosol]
   Genes: SLC25A19
   Evidence: PMID 11287335, 11327718 Closed in the default model.

47. MAR06022
   acetate [extracellular] + AKG [cytosol] <-> acetate [cytosol] + AKG [extracellular]
   Genes: SLC16A8 or SLC16A6 or SLC16A7 or SLC16A3 or SLC16A1 or SLC16A4 or SLC16A5
   Evidence: PMID 12739169

48. MAR06001
   acetate [cytosol] + acetoacetate [extracellular] -> acetate [extracellular] + acetoacetate [cytosol]
   Genes: SLC16A8 or SLC16A6 or SLC16A7 or SLC16A3 or SLC16A1 or SLC16A4 or SLC16A5
   Evidence: PMID 12739169 Closed in the default model.

49. MAR04934
   acetate [extracellular] + Na+ [extracellular] -> acetate [cytosol] + Na+ [cytosol]
   Evidence: PMID 12107270, 12739169, 12829793, 17245649, 18375207, 8476015, 8557697, 9786900 Closed in the default model.

50. MAR06015
   acetate [cytosol] + pyruvate [extracellular] -> acetate [extracellular] + pyruvate [cytosol]
   Genes: SLC16A8 or SLC16A6 or SLC16A7 or SLC16A3 or SLC16A1 or SLC16A4 or SLC16A5
   Evidence: PMID 12739169 Closed in the default model.

51. MAR04935
   acetate [extracellular] + H+ [extracellular] -> acetate [cytosol] + H+ [cytosol]
   Genes: SLC16A8 or SLC16A6 or SLC16A7 or SLC16A3 or SLC16A1 or SLC16A4 or SLC16A5
   Evidence: PMID 12107270, 12739169, 12829793, 17173541, 17245649, 18305372, 18375207, 8476015, 8557697, 9651205, 9786900 Closed in the default model.

52. MAR06031
   acetate [cytosol] + formate [extracellular] -> acetate [extracellular] + formate [cytosol]
   Genes: SLC16A8 or SLC16A6 or SLC16A7 or SLC16A3 or SLC16A1 or SLC16A4 or SLC16A5
   Evidence: PMID 12739169 Closed in the default model.

53. MAR06008
   2-hydroxybutyrate [cytosol] + acetate [extracellular] -> 2-hydroxybutyrate [extracellular] + acetate [cytosol]
   Genes: SLC16A8 or SLC16A6 or SLC16A7 or SLC16A3 or SLC16A1 or SLC16A4 or SLC16A5
   Evidence: PMID 12739169 Closed in the default model.

54. MAR06054
   (R)-3-hydroxybutanoate [cytosol] + 2-hydroxybutyrate [extracellular] -> (R)-3-hydroxybutanoate [extracellular] + 2-hydroxybutyrate [cytosol]
   Genes: SLC16A8 or SLC16A6 or SLC16A7 or SLC16A3 or SLC16A1 or SLC16A4 or SLC16A5
   Evidence: PMID 12739169 Closed in the default model.

55. MAR05018
   (R)-3-hydroxybutanoate [extracellular] + H+ [extracellular] -> (R)-3-hydroxybutanoate [cytosol] + H+ [cytosol]
   Genes: SLC16A8 or SLC16A6 or SLC16A7 or SLC16A3 or SLC16A1 or SLC16A4 or SLC16A5
   Evidence: PMID 12739169, 18305372 Closed in the default model.

56. MAR06021
   (R)-3-hydroxybutanoate [cytosol] + pyruvate [extracellular] -> (R)-3-hydroxybutanoate [extracellular] + pyruvate [cytosol]
   Genes: SLC16A8 or SLC16A6 or SLC16A7 or SLC16A3 or SLC16A1 or SLC16A4 or SLC16A5
   Evidence: PMID 12739169 Closed in the default model.

57. MAR06029
   (R)-3-hydroxybutanoate [cytosol] + AKG [extracellular] <-> (R)-3-hydroxybutanoate [extracellular] + AKG [cytosol]
   Genes: SLC16A8 or SLC16A6 or SLC16A7 or SLC16A3 or SLC16A1 or SLC16A4 or SLC16A5
   Evidence: PMID 12739169

58. MAR06023
   AKG [cytosol] + formate [extracellular] -> AKG [extracellular] + formate [cytosol]
   Genes: SLC16A8 or SLC16A6 or SLC16A7 or SLC16A3 or SLC16A1 or SLC16A4 or SLC16A5
   Evidence: PMID 12739169 Closed in the default model.

59. MAR05992
   AKG [extracellular] + 3 Na+ [extracellular] -> AKG [cytosol] + 3 Na+ [cytosol]
   Genes: SLC13A3
   Evidence: PMID 12739168, 12915942 Closed in the default model.

60. MAR06024
   AKG [cytosol] + propanoate [extracellular] -> AKG [extracellular] + propanoate [cytosol]
   Genes: SLC16A8 or SLC16A6 or SLC16A7 or SLC16A3 or SLC16A1 or SLC16A4 or SLC16A5
   Evidence: PMID 12739169 Closed in the default model.

61. MAR06025
   acetoacetate [extracellular] + AKG [cytosol] <-> acetoacetate [cytosol] + AKG [extracellular]
   Genes: SLC16A8 or SLC16A6 or SLC16A7 or SLC16A3 or SLC16A1 or SLC16A4 or SLC16A5
   Evidence: PMID 12739169

62. MAR06000
   acetoacetate [cytosol] + pyruvate [extracellular] -> acetoacetate [extracellular] + pyruvate [cytosol]
   Genes: SLC16A8 or SLC16A6 or SLC16A7 or SLC16A3 or SLC16A1 or SLC16A4 or SLC16A5
   Evidence: PMID 12739169 Closed in the default model.

63. MAR04976
   acetoacetate [extracellular] + H+ [extracellular] -> acetoacetate [cytosol] + H+ [cytosol]
   Genes: SLC16A8 or SLC16A6 or SLC16A7 or SLC16A3 or SLC16A1 or SLC16A4 or SLC16A5
   Evidence: PMID 12107270, 12739169, 12829793, 17173541, 17245649, 18305372, 18375207, 8476015, 8557697, 9786900 Closed in the default model.

64. MAR06002
   acetoacetate [cytosol] + formate [extracellular] -> acetoacetate [extracellular] + formate [cytosol]
   Genes: SLC16A8 or SLC16A6 or SLC16A7 or SLC16A3 or SLC16A1 or SLC16A4 or SLC16A5
   Evidence: PMID 12739169 Closed in the default model.

65. MAR06004
   acetoacetate [extracellular] + L-lactate [cytosol] -> acetoacetate [cytosol] + L-lactate [extracellular]
   Genes: SLC16A8 or SLC16A6 or SLC16A7 or SLC16A3 or SLC16A1 or SLC16A4 or SLC16A5
   Evidence: PMID 12739169 Closed in the default model.

66. MAR06003
   acetoacetate [cytosol] + propanoate [extracellular] -> acetoacetate [extracellular] + propanoate [cytosol]
   Genes: SLC16A8 or SLC16A6 or SLC16A7 or SLC16A3 or SLC16A1 or SLC16A4 or SLC16A5
   Evidence: PMID 12739169 Closed in the default model.

67. MAR06006
   2-hydroxybutyrate [cytosol] + acetoacetate [extracellular] -> 2-hydroxybutyrate [extracellular] + acetoacetate [cytosol]
   Genes: SLC16A8 or SLC16A6 or SLC16A7 or SLC16A3 or SLC16A1 or SLC16A4 or SLC16A5
   Evidence: PMID 12739169 Closed in the default model.

68. MAR08075
   2-hydroxybutyrate [extracellular] + H+ [extracellular] -> 2-hydroxybutyrate [cytosol] + H+ [cytosol]
   Genes: SLC16A7 or SLC16A3 or SLC16A1

69. MAR06007
   2-hydroxybutyrate [cytosol] + pyruvate [extracellular] -> 2-hydroxybutyrate [extracellular] + pyruvate [cytosol]
   Genes: SLC16A8 or SLC16A6 or SLC16A7 or SLC16A3 or SLC16A1 or SLC16A4 or SLC16A5
   Evidence: PMID 12739169 Closed in the default model.

70. MAR06020
   pyruvate [cytosol] + retinoate [extracellular] -> pyruvate [extracellular] + retinoate [cytosol]
   Genes: SLC16A8 or SLC16A6 or SLC16A7 or SLC16A3 or SLC16A1 or SLC16A4 or SLC16A5
   Evidence: PMID 12739169 Closed in the default model.

71. MAR04928
   H+ [extracellular] + pyruvate [extracellular] -> H+ [cytosol] + pyruvate [cytosol]
   Genes: SLC16A8 or SLC16A6 or SLC16A7 or SLC16A3 or SLC16A1 or SLC16A4 or SLC16A5
   Evidence: PMID 12739169, 18305372 Closed in the default model.

72. MAR04926
   H+ [cytosol] + pyruvate [cytosol] -> H+ [mitochondria] + pyruvate [mitochondria]
   Genes: MPC1 or MPC2 or MPC1L
   Evidence: PMID 12739169, 18305372

73. MAR05426
   acetoacetate [cytosol] + pyruvate [mitochondria] -> acetoacetate [mitochondria] + pyruvate [cytosol] Closed in the default model.

74. MAR04930
   H+ [cytosol] + pyruvate [cytosol] <-> H+ [peroxisome] + pyruvate [peroxisome]
   Genes: SLC16A8 or SLC16A6 or SLC16A7 or SLC16A3 or SLC16A1 or SLC16A4 or SLC16A5
   Evidence: PMID 12739169, 18305372

75. Pyruvate Transport by Smct1 (MAR09902)
   Na+ [extracellular] + pyruvate [extracellular] <-> Na+ [cytosol] + pyruvate [cytosol]
   Genes: SLC5A8

76. MAR06016
   formate [cytosol] + pyruvate [extracellular] -> formate [extracellular] + pyruvate [cytosol]
   Genes: SLC16A8 or SLC16A6 or SLC16A7 or SLC16A3 or SLC16A1 or SLC16A4 or SLC16A5
   Evidence: PMID 12739169 Closed in the default model.

77. MAR06009
   2-hydroxybutyrate [cytosol] + formate [extracellular] -> 2-hydroxybutyrate [extracellular] + formate [cytosol]
   Genes: SLC16A8 or SLC16A6 or SLC16A7 or SLC16A3 or SLC16A1 or SLC16A4 or SLC16A5
   Evidence: PMID 12739169 Closed in the default model.

78. MAR06037
   formate [cytosol] + propanoate [extracellular] -> formate [extracellular] + propanoate [cytosol]
   Genes: SLC16A8 or SLC16A6 or SLC16A7 or SLC16A3 or SLC16A1 or SLC16A4 or SLC16A5
   Evidence: PMID 12739169 Closed in the default model.

79. MAR06038
   formate [extracellular] + L-lactate [cytosol] -> formate [cytosol] + L-lactate [extracellular]
   Genes: SLC16A8 or SLC16A6 or SLC16A7 or SLC16A3 or SLC16A1 or SLC16A4 or SLC16A5
   Evidence: PMID 12739169 Closed in the default model.

80. MAR06040
   formate [cytosol] + retinoate [extracellular] -> formate [extracellular] + retinoate [cytosol]
   Genes: SLC16A8 or SLC16A6 or SLC16A7 or SLC16A3 or SLC16A1 or SLC16A4 or SLC16A5
   Evidence: PMID 12739169 Closed in the default model.

81. MAR06039
   butyrate [cytosol] + formate [extracellular] -> butyrate [extracellular] + formate [cytosol]
   Genes: SLC16A8 or SLC16A6 or SLC16A7 or SLC16A3 or SLC16A1 or SLC16A4 or SLC16A5
   Evidence: PMID 12739169 Closed in the default model.

82. MAR00155
   butyrate [extracellular] -> butyrate [cytosol]
   Genes: SLC27A6 or FABP3 or SLC27A1 or CD36 or SLC27A3 or FABP2 or FABP1 or FABP7 or FABP5 or SLC27A4 or FABP6 or FABP4 or FABP12 or FABP9 Closed in the default model.

83. MAR06019
   butyrate [cytosol] + pyruvate [extracellular] -> butyrate [extracellular] + pyruvate [cytosol]
   Genes: SLC16A8 or SLC16A6 or SLC16A7 or SLC16A3 or SLC16A1 or SLC16A4 or SLC16A5
   Evidence: PMID 12739169 Closed in the default model.

84. MAR06012
   2-hydroxybutyrate [cytosol] + butyrate [extracellular] -> 2-hydroxybutyrate [extracellular] + butyrate [cytosol]
   Genes: SLC16A8 or SLC16A6 or SLC16A7 or SLC16A3 or SLC16A1 or SLC16A4 or SLC16A5
   Evidence: PMID 12739169 Closed in the default model.

85. MAR06043
   butyrate [cytosol] + propanoate [extracellular] -> butyrate [extracellular] + propanoate [cytosol]
   Genes: SLC16A8 or SLC16A6 or SLC16A7 or SLC16A3 or SLC16A1 or SLC16A4 or SLC16A5
   Evidence: PMID 12739169 Closed in the default model.

86. MAR06027
   AKG [cytosol] + butyrate [extracellular] -> AKG [extracellular] + butyrate [cytosol]
   Genes: SLC16A8 or SLC16A6 or SLC16A7 or SLC16A3 or SLC16A1 or SLC16A4 or SLC16A5
   Evidence: PMID 12739169 Closed in the default model.

87. MAR06026
   AKG [cytosol] + L-lactate [extracellular] <-> AKG [extracellular] + L-lactate [cytosol]
   Genes: SLC16A8 or SLC16A6 or SLC16A7 or SLC16A3 or SLC16A1 or SLC16A4 or SLC16A5
   Evidence: PMID 12739169

88. MAR06030
   2-hydroxybutyrate [cytosol] + AKG [extracellular] -> 2-hydroxybutyrate [extracellular] + AKG [cytosol]
   Genes: SLC16A8 or SLC16A6 or SLC16A7 or SLC16A3 or SLC16A1 or SLC16A4 or SLC16A5
   Evidence: PMID 12739169 Closed in the default model.

89. MAR06028
   AKG [cytosol] + retinoate [extracellular] -> AKG [extracellular] + retinoate [cytosol]
   Genes: SLC16A8 or SLC16A6 or SLC16A7 or SLC16A3 or SLC16A1 or SLC16A4 or SLC16A5
   Evidence: PMID 12739169 Closed in the default model.

90. Folate Transport by Oat1 (MAR09883)
   AKG [cytosol] + folate [extracellular] + Na+ [extracellular] <-> AKG [extracellular] + folate [cytosol] + Na+ [cytosol]
   Genes: SLC22A6

91. Transport of 2-Oxoadipate by Alpha-Ketoglutarate Antiport (MAR09967), EC 3.1.1.4
   2-oxoadipate [cytosol] + AKG [extracellular] -> AKG [cytosol] + 2-oxoadipate [extracellular] Closed in the default model.

92. MAR09623
   AKG [cytosol] + dehydroepiandrosterone sulfate [extracellular] -> AKG [extracellular] + dehydroepiandrosterone sulfate [cytosol]
   Genes: SLC22A7 or SLC22A11 Closed in the default model.

93. Transport of Homovanillate by Oat3 (MAR11223)
   AKG [extracellular] + homovanillate [cytosol] <-> AKG [cytosol] + homovanillate [extracellular]
   Genes: SLC22A8
   Evidence: PMID 11967025, 12679720, 21865262

94. MAR09624
   AKG [cytosol] + estrone 3-sulfate [extracellular] -> AKG [extracellular] + estrone 3-sulfate [cytosol]
   Genes: SLC22A7 or SLC22A11 Closed in the default model.

95. Transport of 3-Hydroxy-Glutarate, Extracellular, Antiport (MAR11518)
   AKG [extracellular] + 3-Hydroxy-Glutarate [cytosol] -> AKG [cytosol] + 3-Hydroxy-Glutarate [extracellular]
   Genes: SLC22A8 Closed in the default model.

96. MAR08022
   AKG [cytosol] + L-2-aminoadipate [mitochondria] -> AKG [mitochondria] + L-2-aminoadipate [cytosol]
   Genes: SLC25A21 Closed in the default model.

97. MAR04852
   AKG [cytosol] + malate [mitochondria] <-> AKG [mitochondria] + malate [cytosol]
   Genes: SLC25A11
   Evidence: PMID 14598172, 17173541, 18406340, 10585886, 4424886, 4441366, 5099217, 8329439

98. MAR06286
   AKG [mitochondria] + citrate [cytosol] + H+ [cytosol] -> AKG [cytosol] + citrate [mitochondria] + H+ [mitochondria]
   Genes: SLC25A1
   Evidence: PMID 14598172 Closed in the default model.

99. MAR04851
   AKG [cytosol] + succinate [mitochondria] -> AKG [mitochondria] + succinate [cytosol]
   Genes: SLC25A10
   Evidence: PMID 14598172, 17173541, 18406340, 10585886, 4424886, 4441366, 5099217, 8329439 Closed in the default model.

100. MAR06289
   AKG [mitochondria] + H+ [cytosol] + isocitrate [cytosol] -> AKG [cytosol] + H+ [mitochondria] + isocitrate [mitochondria]
   Genes: SLC25A1
   Evidence: PMID 14598172 Closed in the default model.

101. MAR06330
   AKG [cytosol] + Pi [mitochondria] -> AKG [mitochondria] + Pi [cytosol]
   Genes: SLC25A10
   Evidence: PMID 14598172, 10585886, 4424886, 4441366, 5099217, 8329439 Closed in the default model.

102. MAR06293
   AKG [mitochondria] + cis-aconitate [cytosol] + H+ [cytosol] -> AKG [cytosol] + cis-aconitate [mitochondria] + H+ [mitochondria]
   Genes: SLC25A1
   Evidence: PMID 14598172 Closed in the default model.

103. MAR00713
   AKG [cytosol] + isocitrate [peroxisome] -> AKG [peroxisome] + isocitrate [cytosol]
   Genes: HIF1A
   Evidence: PMID 16919238, 14598172, 18406340, 8132483, 16919238, 17173541

104. MAR06290
   H+ [cytosol] + isocitrate [cytosol] + succinate [mitochondria] -> H+ [mitochondria] + isocitrate [mitochondria] + succinate [cytosol]
   Genes: SLC25A1
   Evidence: PMID 14598172 Closed in the default model.

105. MAR04972
   citrate [cytosol] + isocitrate [mitochondria] -> citrate [mitochondria] + isocitrate [cytosol]
   Genes: SLC25A1
   Evidence: PMID 14598172 Closed in the default model.

106. MAR04964
   citrate [mitochondria] + H+ [mitochondria] + malate [cytosol] -> citrate [cytosol] + H+ [cytosol] + malate [mitochondria]
   Genes: SLC25A1
   Evidence: PMID 14598172, 18406340, 8132483, 16919238, 17173541 Closed in the default model.

107. MAR06287
   citrate [cytosol] + H+ [cytosol] + succinate [mitochondria] -> citrate [mitochondria] + H+ [mitochondria] + succinate [cytosol]
   Genes: SLC25A1
   Evidence: PMID 14598172 Closed in the default model.

108. MAR04971
   citrate [mitochondria] + PEP [cytosol] -> citrate [cytosol] + PEP [mitochondria]
   Genes: SLC25A1
   Evidence: PMID 14598172 Closed in the default model.

109. MAR06288
   citrate [cytosol] + H+ [cytosol] + oxalate [mitochondria] -> citrate [mitochondria] + H+ [mitochondria] + oxalate [cytosol]
   Genes: SLC25A1
   Evidence: PMID 14598172 Closed in the default model.

110. MAR04957
   citrate [mitochondria] -> citrate [cytosol]

111. Citrate Transport, Mitochondrial (MAR00125), EC 4.2.1.56
   citrate [cytosol] + malate [mitochondria] -> citrate [mitochondria] + malate [cytosol]
   Genes: SLC25A1
   Evidence: PMID 14598172 Closed in the default model.

112. MAR06276
   cis-aconitate [cytosol] + citrate [mitochondria] -> cis-aconitate [mitochondria] + citrate [cytosol]
   Genes: SLC25A1
   Evidence: PMID 14598172 Closed in the default model.

113. MAR06298
   cis-aconitate [mitochondria] + PEP [cytosol] -> cis-aconitate [cytosol] + PEP [mitochondria]
   Genes: SLC25A1
   Evidence: PMID 14598172 Closed in the default model.

114. MAR06277
   cis-aconitate [cytosol] + isocitrate [mitochondria] -> cis-aconitate [mitochondria] + isocitrate [cytosol]
   Genes: SLC25A1
   Evidence: PMID 14598172 Closed in the default model.

115. Mitochondrial Carrier (Mc) Tcdb:2.A.29.7.2 (MAR02416)
   AKG [cytosol] + cis-aconitate [mitochondria] -> AKG [mitochondria] + cis-aconitate [cytosol]
   Genes: SLC25A1
   Evidence: PMID 14598172, 16919238, 17173541, 18406340, 8132483 Closed in the default model.

116. MAR06294
   cis-aconitate [cytosol] + H+ [cytosol] + succinate [mitochondria] -> cis-aconitate [mitochondria] + H+ [mitochondria] + succinate [cytosol]
   Genes: SLC25A1
   Evidence: PMID 14598172 Closed in the default model.

117. Mitochondrial Carrier (Mc) Tcdb:2.A.29.7.2 (MAR02418)
   cis-aconitate [mitochondria] + succinate [cytosol] -> cis-aconitate [cytosol] + succinate [mitochondria]
   Genes: SLC25A1
   Evidence: PMID 14598172, 16919238, 17173541, 18406340, 8132483 Closed in the default model.

118. MAR06295
   cis-aconitate [cytosol] + H+ [cytosol] + malate [mitochondria] -> cis-aconitate [mitochondria] + H+ [mitochondria] + malate [cytosol]
   Genes: SLC25A1
   Evidence: PMID 14598172 Closed in the default model.

119. Mitochondrial Carrier (Mc) Tcdb:2.A.29.7.2 (MAR02420)
   cis-aconitate [mitochondria] + malate [cytosol] -> cis-aconitate [cytosol] + malate [mitochondria]
   Genes: SLC25A1
   Evidence: PMID 14598172, 16919238, 17173541, 18406340, 8132483 Closed in the default model.

120. MAR06296
   cis-aconitate [cytosol] + H+ [cytosol] + oxalate [mitochondria] -> cis-aconitate [mitochondria] + H+ [mitochondria] + oxalate [cytosol]
   Genes: SLC25A1
   Evidence: PMID 14598172 Closed in the default model.

121. Mitochondrial Carrier (Mc) Tcdb:2.A.29.7.2 (MAR02422)
   cis-aconitate [mitochondria] + oxalate [cytosol] -> cis-aconitate [cytosol] + oxalate [mitochondria]
   Genes: SLC25A1
   Evidence: PMID 14598172, 16919238, 17173541, 18406340, 8132483 Closed in the default model.

122. Transport of Cis-Aconitate, Extracellular (MAR09928)
   cis-aconitate [cytosol] + 3 Na+ [cytosol] -> 3 Na+ [extracellular] + cis-aconitate [extracellular] Closed in the default model.

123. MAR06292
   H+ [cytosol] + isocitrate [cytosol] + oxalate [mitochondria] -> H+ [mitochondria] + isocitrate [mitochondria] + oxalate [cytosol]
   Genes: SLC25A1
   Evidence: PMID 14598172 Closed in the default model.

124. MAR06297
   isocitrate [mitochondria] + PEP [cytosol] <-> isocitrate [cytosol] + PEP [mitochondria]
   Genes: SLC25A1
   Evidence: PMID 14598172

125. MAR06291
   H+ [cytosol] + isocitrate [cytosol] + malate [mitochondria] -> H+ [mitochondria] + isocitrate [mitochondria] + malate [cytosol]
   Genes: SLC25A1
   Evidence: PMID 14598172

126. Mitochondrial Carrier (Mc) Tcdb:2.A.29.7.2 (MAR02216)
   isocitrate [mitochondria] + malate [cytosol] -> isocitrate [cytosol] + malate [mitochondria]
   Genes: SLC25A1
   Evidence: PMID 14598172, 16919238, 17173541, 18406340, 8132483 Closed in the default model.

127. MAR06986
   isocitrate [cytosol] <-> isocitrate [peroxisome]

128. Transport of Isocitrate (MAR09831)
   isocitrate [extracellular] <-> isocitrate [cytosol]

129. MAR03949
   malate [mitochondria] + OAA [cytosol] -> malate [cytosol] + OAA [mitochondria] Closed in the default model.

130. MAR04855
   fumarate [cytosol] + malate [mitochondria] <-> fumarate [mitochondria] + malate [cytosol]
   Genes: SLC25A11
   Evidence: PMID 14598172, 17173541, 18406340, 10585886, 4424886, 4441366, 5099217, 8329439

131. MAR04865
   malate [cytosol] + Pi [mitochondria] -> malate [mitochondria] + Pi [cytosol]
   Genes: SLC25A10
   Evidence: PMID 14598172, 10585886, 4424886, 4441366, 5099217, 8329439 Closed in the default model.

132. MAR04867
   malate [cytosol] + sulfate [mitochondria] -> malate [mitochondria] + sulfate [cytosol]
   Genes: SLC25A10
   Evidence: PMID 14598172, 10585886, 4424886, 4441366, 5099217, 8329439 Closed in the default model.

133. MAR01913
   2 ATP [cytosol] + 2 H2O [cytosol] + sulfate [cytosol] -> 2 ADP [cytosol] + 2 H+ [cytosol] + 2 Pi [cytosol] + sulfate [extracellular]
   Evidence: PMID 15297262 Closed in the default model.

134. MAR01914
   HCO3- [cytosol] + sulfate [extracellular] -> HCO3- [extracellular] + sulfate [cytosol]
   Genes: SLC26A3 or SLC26A8 or SLC26A1 or SLC26A7 or SLC26A2 or SLC26A9 or SLC26A11
   Evidence: PMID 12759755 Closed in the default model.

135. MAR04434
   HCO3- [cytosol] + histamine [extracellular] + S-glutathionyl-2-4-dinitrobenzene [cytosol] <-> HCO3- [extracellular] + histamine [cytosol] + S-glutathionyl-2-4-dinitrobenzene [extracellular]
   Genes: SLCO1A2 and SLCO1B3
   Evidence: PMID 14579113

136. MAR06068
   glutathionyl-leukotriene C4 [cytosol] + HCO3- [cytosol] + lithocholate [extracellular] <-> glutathionyl-leukotriene C4 [extracellular] + HCO3- [extracellular] + lithocholate [cytosol]
   Genes: SLCO1A2 and SLCO1B3
   Evidence: PMID 11076394, 11076396, 14579113

137. MAR06089
   glutathionyl-leukotriene C4 [cytosol] + HCO3- [cytosol] + sulfotaurolithocholate [extracellular] <-> glutathionyl-leukotriene C4 [extracellular] + HCO3- [extracellular] + sulfotaurolithocholate [cytosol]
   Genes: SLCO1A2 and SLCO1B3
   Evidence: PMID 11076394, 11076396, 14579113

138. MAR06130
   estrone 3-sulfate [extracellular] + glutathionyl-leukotriene C4 [cytosol] + HCO3- [cytosol] <-> estrone 3-sulfate [cytosol] + glutathionyl-leukotriene C4 [extracellular] + HCO3- [extracellular]
   Genes: SLCO1B1
   Evidence: PMID 14579113, 11076396

139. MAR07944
   estrone 3-sulfate [cytosol] -> estrone 3-sulfate [endoplasmic reticulum] Closed in the default model.

140. Estrone-Sulphate Transport by ABCa11 (MAR09880)
   ATP [cytosol] + estrone 3-sulfate [cytosol] + H2O [cytosol] -> ADP [cytosol] + estrone 3-sulfate [extracellular] + H+ [cytosol] + Pi [cytosol]
   Genes: ABCC11 Closed in the default model.

141. MAR06129
   estrone 3-sulfate [extracellular] + HCO3- [cytosol] -> estrone 3-sulfate [cytosol] + HCO3- [extracellular]
   Genes: SLCO1A2 or SLCO4A1 or SLCO1B3 or SLCO1B1 or SLCO2B1 or SLCO1C1 or SLCO3A1 Closed in the default model.

142. MAR06069
   HCO3- [cytosol] + lithocholate [extracellular] + S-glutathionyl-2-4-dinitrobenzene [cytosol] <-> HCO3- [extracellular] + lithocholate [cytosol] + S-glutathionyl-2-4-dinitrobenzene [extracellular]
   Genes: SLCO1A2 and SLCO1B3
   Evidence: PMID 11076394, 11076396, 14579113

143. MAR06070
   HCO3- [cytosol] + lithocholate [extracellular] + S-glutathionyl-ethacrynic acid [cytosol] <-> HCO3- [extracellular] + lithocholate [cytosol] + S-glutathionyl-ethacrynic acid [extracellular]
   Genes: SLCO1A2 and SLCO1B3
   Evidence: PMID 11076394, 11076396, 14579113

144. MAR06072
   HCO3- [cytosol] + S-glutathionyl-2-4-dinitrobenzene [cytosol] + taurolithocholate [extracellular] <-> HCO3- [extracellular] + S-glutathionyl-2-4-dinitrobenzene [extracellular] + taurolithocholate [cytosol]
   Genes: SLCO1A2 and SLCO1B3
   Evidence: PMID 11076394, 11076396, 14579113

145. MAR06075
   glycolithocholate [extracellular] + HCO3- [cytosol] + S-glutathionyl-2-4-dinitrobenzene [cytosol] <-> glycolithocholate [cytosol] + HCO3- [extracellular] + S-glutathionyl-2-4-dinitrobenzene [extracellular]
   Genes: SLCO1A2 and SLCO1B3
   Evidence: PMID 11076394, 11076396, 14579113

146. MAR06087
   HCO3- [cytosol] + S-glutathionyl-2-4-dinitrobenzene [cytosol] + sulfoglycolithocholate [extracellular] <-> HCO3- [extracellular] + S-glutathionyl-2-4-dinitrobenzene [extracellular] + sulfoglycolithocholate [cytosol]
   Genes: SLCO1A2 and SLCO1B3
   Evidence: PMID 11076394, 11076396, 14579113

147. MAR06115
   HCO3- [cytosol] + S-glutathionyl-2-4-dinitrobenzene [cytosol] + triiodothyronine [extracellular] <-> HCO3- [extracellular] + S-glutathionyl-2-4-dinitrobenzene [extracellular] + triiodothyronine [cytosol]
   Genes: SLCO1A2 and SLCO1B3
   Evidence: PMID 14579113, 11076396

148. MAR06121
   HCO3- [cytosol] + prostaglandin E2 [extracellular] + S-glutathionyl-2-4-dinitrobenzene [cytosol] <-> HCO3- [extracellular] + prostaglandin E2 [cytosol] + S-glutathionyl-2-4-dinitrobenzene [extracellular]
   Genes: SLCO1A2 and SLCO1B3
   Evidence: PMID 14579113, 11076396

149. MAR06125
   arachidonate [extracellular] + HCO3- [cytosol] + S-glutathionyl-ethacrynic acid [cytosol] <-> arachidonate [cytosol] + HCO3- [extracellular] + S-glutathionyl-ethacrynic acid [extracellular]
   Genes: SLCO1B1
   Evidence: PMID 14579113, 11076396

150. MAR00411
   arachidonate [cytosol] + ATP [cytosol] + H2O [cytosol] -> ADP [cytosol] + arachidonate [extracellular] + H+ [cytosol] + Pi [cytosol]
   Genes: ABCA1
   Evidence: PMID 16858612 Closed in the default model.

151. MAR00016
   0.0001 (10Z)-heptadecenoic acid + 0.0023 (11Z,14Z)-eicosadienoic acid + 0.0003 (11Z,14Z,17Z)-eicosatrienoic acid + 0.0002 (13Z)-eicosenoic acid + 0.003 (13Z)-octadecenoic acid + 0.0001 (13Z,16Z)-docosadienoic acid + 0.0001 (4Z,7Z,10Z,13Z,16Z)-DPA + 0.0001 (6Z,9Z)-octadecadienoic acid + 0.0001 (6Z,9Z,12Z,15Z,18Z)-TPA + 0.0001 (6Z,9Z,12Z,15Z,18Z,21Z)-THA + 0.0001 (7Z)-octadecenoic acid + 0.0004 (7Z)-tetradecenoic acid + 0.0023 (9E)-tetradecenoic acid + 0.0001 (9Z,12Z,15Z,18Z)-TTA + 0.0001 (9Z,12Z,15Z,18Z,21Z)-TPA + 0.0001 10,13,16,19-docosatetraenoic acid + 0.0001 10,13,16-docosatriynoic acid + 0.0001 12,15,18,21-tetracosatetraenoic acid + 0.0001 13,16,19-docosatrienoic acid + 0.0045 7-palmitoleic acid + 0.0002 8,11-eicosadienoic acid + 0.001 9-eicosenoic acid + 0.0037 9-heptadecylenic acid + 0.0008 adrenic acid + 0.0051 arachidonate + 0.0002 behenic acid + 0.0001 cerotic acid + 0.0001 cis-cetoleic acid + 0.0002 cis-erucic acid + 0.0046 cis-gondoic acid + 0.0204 cis-vaccenic acid + 0.0012 DHA + 0.0021 dihomo-gamma-linolenate + 0.0009 DPA + 0.0009 eicosanoate + 0.0001 elaidate + 0.0009 EPA + 0.0005 gamma-linolenate + 0.0001 henicosanoic acid + 0.0061 lauric acid + 0.0001 lignocerate + 0.1573 linoleate + 0.0073 linolenate + 0.0001 margaric acid + 0.0001 mead acid + 0.035 myristic acid + 0.0001 nervonic acid + 0.0001 nonadecylic acid + 0.383 oleate + 0.0004 omega-3-arachidonic acid + 0.2478 palmitate + 0.0395 palmitolate + 0.0039 pentadecylic acid + 0.0001 physeteric acid + 0.0613 stearate + 0.0001 stearidonic acid + 0.0001 tricosanoic acid + 0.0001 tridecylic acid + 0.0001 ximenic acid -> NEFA blood pool out  (extracellular) Closed in the default model.

152. MAR00408
   arachidonate [extracellular] -> arachidonate [cytosol]
   Genes: SLC27A6 or FABP3 or SLC27A1 or CD36 or SLC27A3 or FABP2 or FABP1 or FABP7 or FABP5 or SLC27A4 or FABP6 or FABP4 or FABP12 or FABP9
   Evidence: PMID 12883891, 12856180, 11023036, 1554704, 18021224, 4553030, 793184, 8725559, 8781017, 12739169 Closed in the default model.

153. MAR00984
   arachidonate [cytosol] <-> arachidonate [nucleus]

154. Intracellular Transport (MAR00078)
   arachidonate [cytosol] <-> arachidonate [endoplasmic reticulum]

155. Utilized Transport (MAR02427)
   arachidonate [cytosol] + L-carnitine [endoplasmic reticulum] <-> arachidonate [endoplasmic reticulum] + L-carnitine [cytosol]
   Evidence: PMID 17466261

156. MAR08676
   L-carnitine [cytosol] -> L-carnitine [extracellular]
   Genes: SLC22A4 or SLC22A5 Closed in the default model.

157. MAR08677
   L-carnitine [extracellular] + Na+ [extracellular] -> L-carnitine [cytosol] + Na+ [cytosol]
   Genes: SLC22A16 or SLC22A15 or SLC22A5 Closed in the default model.